One subsystem of blankName (saracardoso/Metabolic_Models), a genome-scale metabolic model of Homo sapiens: 4034 reactions and 586 genes (part 10 of 22).

1419. MAR06212
   HCO3- [cytosol] + prostaglandin I2 [extracellular] + S-glutathionyl-2-4-dinitrobenzene [cytosol] -> HCO3- [extracellular] + prostaglandin I2 [cytosol] + S-glutathionyl-2-4-dinitrobenzene [extracellular]
   Genes: SLCO1B1
   Evidence: PMID 14579113, 11076396
   MetaNetX MNXR106203 Closed in the default model.

1420. MAR01309
   prostaglandin I2 [cytosol] -> prostaglandin I2 [endoplasmic reticulum] Closed in the default model.

1421. Formation of Prostaglandin I2
   prostaglandin I2 -> 15-Keto-Prostaglandin F2A  (cytosol)
   Evidence: PMID 21962087 Closed in the default model.

1422. MAR06213
   HCO3- [cytosol] + prostaglandin I2 [extracellular] + S-glutathionyl-ethacrynic acid [cytosol] -> HCO3- [extracellular] + prostaglandin I2 [cytosol] + S-glutathionyl-ethacrynic acid [extracellular]
   Genes: SLCO1B1
   Evidence: PMID 14579113, 11076396
   MetaNetX MNXR106204 Closed in the default model.

1423. MAR06240
   GSH [cytosol] + HCO3- [cytosol] + prostaglandin I2 [extracellular] -> GSH [extracellular] + HCO3- [extracellular] + prostaglandin I2 [cytosol]
   Genes: SLCO2A1
   Evidence: PMID 11076394, 11076396, 14579113
   MetaNetX MNXR106232 Closed in the default model.

1424. MAR08937
   HCO3- [cytosol] + prostaglandin I2 [extracellular] -> HCO3- [extracellular] + prostaglandin I2 [cytosol]
   MetaNetX MNXR103206 Closed in the default model.

1425. Resistance-Nodulation-Cell Division (Rnd) Tcdb:2.A.60.1.14
   glutathionyl-leukotriene C4 [cytosol] + HCO3- [cytosol] + Chenodeoxycholate [extracellular] -> glutathionyl-leukotriene C4 [extracellular] + HCO3- [extracellular] + Chenodeoxycholate [cytosol]
   Genes: SLCO1A2
   Evidence: PMID 11076394, 11076396, 14579113
   MetaNetX MNXR106054

1426. ATP-Binding Cassette (ABC) Tcdb:3.A.1.208.2
   ATP [cytosol] + H2O [cytosol] + Chenodeoxycholate [cytosol] -> ADP [cytosol] + H+ [cytosol] + Pi [cytosol] + Chenodeoxycholate [extracellular]
   Genes: ABCC2
   Evidence: PMID 14716480, 15209530, 15297262
   MetaNetX MNXR105414 Closed in the default model.

1427. Glycoside-Pentoside-Hexuronide (Gph):Cation Symporter Tcdb:2.A.28.1.1
   2 Na+ [extracellular] + Chenodeoxycholate [extracellular] -> 2 Na+ [cytosol] + Chenodeoxycholate [cytosol]
   Genes: SLC10A1
   Evidence: PMID 11076396, 11819755, 17404808, 6384004
   MetaNetX MNXR105478 Closed in the default model.

1428. Facilitated Diffusion
   Chenodeoxycholate [cytosol] -> Chenodeoxycholate [endoplasmic reticulum]
   Evidence: PMID 15975683
   MetaNetX MNXR105415 Closed in the default model.

1429. Formation of Sulfochenodeoxycholate
   PAPS + Chenodeoxycholate -> H+ + PAP + sulfochenodeoxycholate  (cytosol)
   Genes: SULT2A1
   Evidence: PMID 19131563, 16949895

1430. Resistance-Nodulation-Cell Division (Rnd) Tcdb:2.A.60.1.14
   HCO3- [cytosol] + S-glutathionyl-2-4-dinitrobenzene [cytosol] + Chenodeoxycholate [extracellular] -> HCO3- [extracellular] + S-glutathionyl-2-4-dinitrobenzene [extracellular] + Chenodeoxycholate [cytosol]
   Genes: SLCO1A2
   Evidence: PMID 11076394, 11076396, 14579113
   MetaNetX MNXR106055 Closed in the default model.

1431. Resistance-Nodulation-Cell Division (Rnd) Tcdb:2.A.60.1.14
   HCO3- [cytosol] + S-glutathionyl-ethacrynic acid [cytosol] + Chenodeoxycholate [extracellular] -> HCO3- [extracellular] + S-glutathionyl-ethacrynic acid [extracellular] + Chenodeoxycholate [cytosol]
   Genes: SLCO1A2
   Evidence: PMID 11076394, 11076396, 14579113
   MetaNetX MNXR106056 Closed in the default model.

1432. Resistance-Nodulation-Cell Division (Rnd) Tcdb:2.A.60.1.5
   glutathionyl-leukotriene C4 [cytosol] + HCO3- [cytosol] + 10-HETE [extracellular] -> 10-HETE [cytosol] + glutathionyl-leukotriene C4 [extracellular] + HCO3- [extracellular]
   Genes: SLCO1B1
   Evidence: PMID 11076396, 14579113
   MetaNetX MNXR106133 Closed in the default model.

1433. Transport of W-Hydroxyl Arachidonic Acid, Active Transport
   10-HETE [cytosol] + ATP [cytosol] + H2O [cytosol] -> ADP [cytosol] + H+ [cytosol] + Pi [cytosol] + 10-HETE [extracellular]
   Evidence: PMID 24653705, 9831619, 5555776, 23104810 Closed in the default model.

1434. Resistance-Nodulation-Cell Division (Rnd) Tcdb:2.A.60.1.5
   HCO3- [cytosol] + S-glutathionyl-2-4-dinitrobenzene [cytosol] + 10-HETE [extracellular] -> 10-HETE [cytosol] + HCO3- [extracellular] + S-glutathionyl-2-4-dinitrobenzene [extracellular]
   Genes: SLCO1B1
   Evidence: PMID 11076396, 14579113
   MetaNetX MNXR106134 Closed in the default model.

1435. Transport of W-Hydroxyl Arachidonic Acid, Diffusion
   10-HETE [cytosol] <-> 10-HETE [extracellular]

1436. Resistance-Nodulation-Cell Division (Rnd) Tcdb:2.A.60.1.5
   HCO3- [cytosol] + S-glutathionyl-ethacrynic acid [cytosol] + 10-HETE [extracellular] -> 10-HETE [cytosol] + HCO3- [extracellular] + S-glutathionyl-ethacrynic acid [extracellular]
   Genes: SLCO1B1
   Evidence: PMID 11076396, 14579113
   MetaNetX MNXR106135 Closed in the default model.

1437. Resistance-Nodulation-Cell Division (Rnd) Tcdb:2.A.60.1.2
   GSH [cytosol] + HCO3- [cytosol] + 10-HETE [extracellular] -> 10-HETE [cytosol] + GSH [extracellular] + HCO3- [extracellular]
   Genes: SLCO2A1
   Evidence: PMID 11076394, 11076396, 14579113
   MetaNetX MNXR106212 Closed in the default model.

1438. Organic Anion Transporter 5 Utilized Transport
   10-HETE [extracellular] -> 10-HETE [cytosol]
   Genes: SLC22A10
   Evidence: PMID 11023036, 12739169, 12856180, 12883891, 1554704, 18021224, 4553030, 793184, 8725559, 8781017
   MetaNetX MNXR106235 Closed in the default model.

1439. MAR04862
   Pi [mitochondria] + succinate [cytosol] -> Pi [cytosol] + succinate [mitochondria]
   Genes: SLC25A10
   Evidence: PMID 14598172, 10585886, 4424886, 4441366, 5099217, 8329439
   MetaNetX MNXR104626

1440. MAR06987
   succinate [cytosol] <-> succinate [peroxisome]

1441. Transport of L-2-Aminoadipate
   L-2-aminoadipate [extracellular] <-> L-2-aminoadipate [cytosol]

1442. MAR04977
   acetoacetate [cytosol] + H+ [cytosol] -> acetoacetate [mitochondria] + H+ [mitochondria]
   Genes: SLC16A1
   Evidence: PMID 12739169, 18305372
   MetaNetX MNXR95207

1443. Acetoacetate Intracellular Transport Unknown Mechanism, EC 2.3.1.16
   acetoacetate [cytosol] <-> acetoacetate [peroxisome]
   Rhea 29754, 29751; MetaNetX MNXR95208

1444. MAR05016
   (R)-3-hydroxybutanoate [cytosol] + H+ [cytosol] -> (R)-3-hydroxybutanoate [mitochondria] + H+ [mitochondria]
   Genes: SLC16A1
   Evidence: PMID 12739169, 18305372
   MetaNetX MNXR96249

1445. MAR05015
   (R)-3-hydroxybutanoate [mitochondria] + H+ [inner mitochondria] -> (R)-3-hydroxybutanoate [cytosol] + H+ [mitochondria]
   MetaNetX MNXR96249

1446. MAR05442
   ATP [cytosol] + GSH [cytosol] + H2O [cytosol] -> ADP [cytosol] + GSH [extracellular] + H+ [cytosol] + Pi [cytosol]
   Genes: ABCC5
   Rhea 29788, 29787; MetaNetX MNXR100447

1447. MAR06231
   GSH [cytosol] + HCO3- [cytosol] + prostaglandin D2 [extracellular] -> GSH [extracellular] + HCO3- [extracellular] + prostaglandin D2 [cytosol]
   Genes: SLCO2A1
   Evidence: PMID 11076394, 11076396, 14579113
   MetaNetX MNXR106223 Closed in the default model.

1448. MAR04940
   GSH [cytosol] + Pi [mitochondria] -> GSH [mitochondria] + Pi [cytosol]
   Genes: SLC25A10
   Evidence: PMID 15845418, 16600197, 9639574
   MetaNetX MNXR105402

1449. MAR09014
   GSH [cytosol] -> GSH [peroxisome]

1450. MAR01035
   GSH [cytosol] <-> GSH [endoplasmic reticulum]
   MetaNetX MNXR100449

1451. Utilized Transport, EC 1.8.1.9
   GSH [cytosol] -> GSH [extracellular]
   Evidence: PMID 15845416
   MetaNetX MNXR100449 Closed in the default model.

1452. MAR08660
   cholate [extracellular] + 2 Na+ [extracellular] -> cholate [cytosol] + 2 Na+ [cytosol]
   Genes: SLC10A1 or SLC10A2
   MetaNetX MNXR96696 Closed in the default model.

1453. MAR01666, EC 6.2.1.7
   cholate [mitochondria] -> cholate [cytosol]
   Genes: SLC27A5 or SLC27A2
   Evidence: PMID 12543708
   MetaNetX MNXR125298

1454. MAR01679
   5beta-cholestane-3alpha,7alpha-diol [cytosol] -> 5beta-cholestane-3alpha,7alpha-diol [mitochondria]
   Evidence: PMID 12543708
   MetaNetX MNXR105426, MNXR125301 Closed in the default model.

1455. MAR01694, EC 2.3.1.176, 2.3.1.16
   3alpha,7alpha-dihydroxy-5beta-cholestanate [cytosol] -> 3alpha,7alpha-dihydroxy-5beta-cholestanate [mitochondria]
   Genes: ACAA1 or HADHB or MYO5B or ACAA2
   Evidence: PMID 12543708
   MetaNetX MNXR125300 Closed in the default model.

1456. Lipid, Flip-Flop Intracellular Transport, EC 4.1.1.34
   3alpha,7alpha-dihydroxy-5beta-cholestanate [mitochondria] <-> 3alpha,7alpha-dihydroxy-5beta-cholestanate [peroxisome]
   Evidence: PMID 12840657
   MetaNetX MNXR97377

1457. MAR01695
   3alpha,7alpha-dihydroxy-5beta-cholestanate [cytosol] <-> 3alpha,7alpha-dihydroxy-5beta-cholestanate [endoplasmic reticulum]
   Evidence: PMID 12543708
   MetaNetX MNXR97377

1458. MAR01696
   3alpha,7alpha-dihydroxy-5beta-cholestanate [cytosol] + ATP [cytosol] + H2O [cytosol] -> 3alpha,7alpha-dihydroxy-5beta-cholestanate [peroxisome] + ADP [cytosol] + H+ [cytosol] + Pi [cytosol]
   Genes: ABCD3
   Evidence: PMID 17173541
   MetaNetX MNXR106327

1459. MAR01701
   25(R)DHCA-CoA [cytosol] <-> 25(R)DHCA-CoA [peroxisome]
   Evidence: PMID 12543708
   MetaNetX MNXR105428, MNXR125299

1460. MAR01702
   25(R)DHCA-CoA [endoplasmic reticulum] + 2 ATP [endoplasmic reticulum] + 2 H2O [endoplasmic reticulum] -> 25(R)DHCA-CoA [peroxisome] + 2 ADP [endoplasmic reticulum] + 2 H+ [endoplasmic reticulum] + 2 Pi [endoplasmic reticulum]
   Evidence: PMID 12543708, 17034878
   MetaNetX MNXR105423 Closed in the default model.

1461. MAR01717
   chenodeoxycholoyl-CoA [cytosol] <-> chenodeoxycholoyl-CoA [peroxisome]
   Evidence: PMID 10884298, 6469982
   MetaNetX MNXR105425

1462. MAR01725
   chenodeoxycholoyl-CoA [cytosol] <-> chenodeoxycholoyl-CoA [endoplasmic reticulum]
   Evidence: PMID 10884298, 6469982
   MetaNetX MNXR105425

1463. MAR01744
   5beta-cholestan-3alpha,7alpha,12alpha,24(S)-tetrol [cytosol] -> 5beta-cholestan-3alpha,7alpha,12alpha,24(S)-tetrol [mitochondria]
   Evidence: PMID 12543708
   MetaNetX MNXR125307

1464. MAR01745
   5beta-cholestan-3alpha,7alpha,24(S)-triol [cytosol] -> 5beta-cholestan-3alpha,7alpha,24(S)-triol [mitochondria]
   Evidence: PMID 12543708
   MetaNetX MNXR125302

1465. MAR01752
   tetraHCA [mitochondria] -> tetraHCA [cytosol]
   Evidence: PMID 12543708
   MetaNetX MNXR125303

1466. MAR01753
   3,7,24THCA [mitochondria] -> 3,7,24THCA [cytosol]
   Evidence: PMID 12543708
   MetaNetX MNXR125308

1467. MAR01758
   25(R)TetraHCA-CoA [cytosol] -> 25(R)TetraHCA-CoA [peroxisome]
   Evidence: PMID 12543708
   MetaNetX MNXR125305

1468. MAR01759
   3,7,24THCA-CoA [cytosol] -> 3,7,24THCA-CoA [peroxisome]
   Evidence: PMID 12543708
   MetaNetX MNXR125304

1469. MAR01764
   27-hydroxycholesterol [cytosol] <-> 27-hydroxycholesterol [mitochondria]

1470. MAR01772
   5beta-cholestane-3alpha,7alpha,12alpha,26-tetrol [cytosol] -> 5beta-cholestane-3alpha,7alpha,12alpha,26-tetrol [mitochondria]
   Evidence: PMID 12543708
   MetaNetX MNXR125311 Closed in the default model.

1471. MAR01774
   5beta-cholestane-3alpha,7alpha,26-triol [cytosol] -> 5beta-cholestane-3alpha,7alpha,26-triol [mitochondria]
   Evidence: PMID 12543708
   MetaNetX MNXR105426, MNXR125310

1472. MAR01854
   chenodiol [cytosol] <-> chenodiol [endoplasmic reticulum]
   Evidence: PMID 15975683
   MetaNetX MNXR105415

1473. MAR01857
   2 ATP [peroxisome] + 2 H2O [peroxisome] + taurocholate [peroxisome] -> 2 ADP [peroxisome] + 2 H+ [peroxisome] + 2 Pi [peroxisome] + taurocholate [extracellular]
   Evidence: PMID 12663868, 14716480, 15209530, 15297262, 1599411, 17416343, 9068608
   MetaNetX MNXR104744 Closed in the default model.

1474. MAR01855
   Na+ [extracellular] + taurocholate [extracellular] -> Na+ [cytosol] + taurocholate [cytosol]
   Genes: SLC10A1
   Evidence: PMID 6469982 Closed in the default model.

1475. Bile Acid Intracellular Transport, EC 6.2.1.5
   taurocholate [extracellular] -> taurocholate [cytosol]
   MetaNetX MNXR104745 Closed in the default model.

1476. Bile Acid Transport by ABCa8
   ATP [cytosol] + H2O [cytosol] + taurocholate [extracellular] -> ADP [cytosol] + H+ [cytosol] + Pi [cytosol] + taurocholate [cytosol]
   Genes: ABCA8
   Rhea 65965, 65964 Closed in the default model.

1477. MAR01861
   2 ATP [peroxisome] + 2 H2O [peroxisome] + taurochenodeoxycholate [peroxisome] -> 2 ADP [peroxisome] + 2 H+ [peroxisome] + 2 Pi [peroxisome] + taurochenodeoxycholate [extracellular]
   Evidence: PMID 15297262, 17416343
   MetaNetX MNXR105431 Closed in the default model.

1478. Bile Acid Intracellular Transport, EC 4.2.1.17
   taurochenodeoxycholate [extracellular] -> taurochenodeoxycholate [cytosol]
   MetaNetX MNXR104750 Closed in the default model.

1479. MAR04271, EC 1.6.1.1, 1.6.1.2
   NADH [mitochondria] + NADP+ [mitochondria] + H+ [inner mitochondria] -> H+ [mitochondria] + NAD+ [mitochondria] + NADPH [mitochondria]
   Genes: NNT
   Evidence: PMID 10216162, 12223207
   Rhea 47994, 47992; KEGG R00112; MetaNetX MNXR101898, MNXR104804

1480. MAR00004
   1-acylglycerol-chylomicron pool [extracellular] -> 1-acylglycerol-chylomicron pool [cytosol]

1481. MAR00015
   NEFA blood pool in -> 0.0048 (10Z)-heptadecenoic acid + 0.0016 (11Z,14Z)-eicosadienoic acid + 0.0016 (11Z,14Z,17Z)-eicosatrienoic acid + 0.0001 (13Z)-eicosenoic acid + 0.0001 (13Z)-octadecenoic acid + 0.0001 (13Z,16Z)-docosadienoic acid + 0.0001 (4Z,7Z,10Z,13Z,16Z)-DPA + 0.0001 (6Z,9Z)-octadecadienoic acid + 0.0001 (6Z,9Z,12Z,15Z,18Z)-TPA + 0.0001 (6Z,9Z,12Z,15Z,18Z,21Z)-THA + 0.0001 (7Z)-octadecenoic acid + 0.0001 (7Z)-tetradecenoic acid + 0.0001 (9E)-tetradecenoic acid + 0.0001 (9Z,12Z,15Z,18Z)-TTA + 0.0001 (9Z,12Z,15Z,18Z,21Z)-TPA + 0.0001 10,13,16,19-docosatetraenoic acid + 0.0001 10,13,16-docosatriynoic acid + 0.0001 12,15,18,21-tetracosatetraenoic acid + 0.0001 13,16,19-docosatrienoic acid + 0.0001 7-palmitoleic acid + 0.0001 8,11-eicosadienoic acid + 0.0001 9-eicosenoic acid + 0.0001 9-heptadecylenic acid + 0.0017 adrenic acid + 0.0137 arachidonate + 0.0007 behenic acid + 0.0005 cerotic acid + 0.0001 cis-cetoleic acid + 0.0002 cis-erucic acid + 0.0001 cis-gondoic acid + 0.0001 cis-vaccenic acid + 0.0046 DHA + 0.0025 dihomo-gamma-linolenate + 0.0019 DPA + 0.0011 eicosanoate + 0.0001 elaidate + 0.002 EPA + 0.0048 gamma-linolenate + 0.0001 henicosanoic acid + 0.0034 lauric acid + 0.0012 lignocerate + 0.071 linoleate + 0.0005 linolenate + 0.0056 margaric acid + 0.0005 mead acid + 0.0283 myristic acid + 0.0003 nervonic acid + 0.0001 nonadecylic acid + 0.3746 oleate + 0.0001 omega-3-arachidonic acid + 0.2949 palmitate + 0.0686 palmitolate + 0.003 pentadecylic acid + 0.0001 physeteric acid + 0.1031 stearate + 0.0001 stearidonic acid + 0.0002 tricosanoic acid + 0.0001 tridecylic acid + 0.0001 ximenic acid  (extracellular) Closed in the default model.

1482. MAR00240
   (10Z)-heptadecenoic acid [extracellular] -> (10Z)-heptadecenoic acid [cytosol]
   Genes: SLC27A6 or FABP3 or SLC27A1 or CD36 or SLC27A3 or FABP2 or FABP1 or FABP7 or FABP5 or SLC27A4 or FABP6 or FABP4 or FABP12 or FABP9

1483. MAR00243
   (10Z)-heptadecenoic acid [cytosol] + ATP [cytosol] + H2O [cytosol] -> (10Z)-heptadecenoic acid [extracellular] + ADP [cytosol] + H+ [cytosol] + Pi [cytosol]
   Genes: ABCA1

1484. MAR00428
   (11Z,14Z)-eicosadienoic acid [extracellular] -> (11Z,14Z)-eicosadienoic acid [cytosol]
   Genes: SLC27A6 or FABP3 or SLC27A1 or CD36 or SLC27A3 or FABP2 or FABP1 or FABP7 or FABP5 or SLC27A4 or FABP6 or FABP4 or FABP12 or FABP9

1485. MAR00431
   (11Z,14Z)-eicosadienoic acid [cytosol] + ATP [cytosol] + H2O [cytosol] -> (11Z,14Z)-eicosadienoic acid [extracellular] + ADP [cytosol] + H+ [cytosol] + Pi [cytosol]
   Genes: ABCA1

1486. MAR00380
   (11Z,14Z,17Z)-eicosatrienoic acid [extracellular] -> (11Z,14Z,17Z)-eicosatrienoic acid [cytosol]
   Genes: SLC27A6 or FABP3 or SLC27A1 or CD36 or SLC27A3 or FABP2 or FABP1 or FABP7 or FABP5 or SLC27A4 or FABP6 or FABP4 or FABP12 or FABP9

1487. MAR00383
   (11Z,14Z,17Z)-eicosatrienoic acid [cytosol] + ATP [cytosol] + H2O [cytosol] -> (11Z,14Z,17Z)-eicosatrienoic acid [extracellular] + ADP [cytosol] + H+ [cytosol] + Pi [cytosol]
   Genes: ABCA1

1488. MAR00288
   (13Z)-eicosenoic acid [extracellular] -> (13Z)-eicosenoic acid [cytosol]
   Genes: SLC27A6 or FABP3 or SLC27A1 or CD36 or SLC27A3 or FABP2 or FABP1 or FABP7 or FABP5 or SLC27A4 or FABP6 or FABP4 or FABP12 or FABP9

1489. MAR00291
   (13Z)-eicosenoic acid [cytosol] + ATP [cytosol] + H2O [cytosol] -> (13Z)-eicosenoic acid [extracellular] + ADP [cytosol] + H+ [cytosol] + Pi [cytosol]
   Genes: ABCA1

1490. MAR00254
   (13Z)-octadecenoic acid [extracellular] -> (13Z)-octadecenoic acid [cytosol]
   Genes: SLC27A6 or FABP3 or SLC27A1 or CD36 or SLC27A3 or FABP2 or FABP1 or FABP7 or FABP5 or SLC27A4 or FABP6 or FABP4 or FABP12 or FABP9

1491. MAR00257
   (13Z)-octadecenoic acid [cytosol] + ATP [cytosol] + H2O [cytosol] -> (13Z)-octadecenoic acid [extracellular] + ADP [cytosol] + H+ [cytosol] + Pi [cytosol]
   Genes: ABCA1

1492. MAR00432
   (13Z,16Z)-docosadienoic acid [extracellular] -> (13Z,16Z)-docosadienoic acid [cytosol]
   Genes: SLC27A6 or FABP3 or SLC27A1 or CD36 or SLC27A3 or FABP2 or FABP1 or FABP7 or FABP5 or SLC27A4 or FABP6 or FABP4 or FABP12 or FABP9

1493. MAR00435
   (13Z,16Z)-docosadienoic acid [cytosol] + ATP [cytosol] + H2O [cytosol] -> (13Z,16Z)-docosadienoic acid [extracellular] + ADP [cytosol] + H+ [cytosol] + Pi [cytosol]
   Genes: ABCA1

1494. MAR00424
   (4Z,7Z,10Z,13Z,16Z)-DPA [extracellular] -> (4Z,7Z,10Z,13Z,16Z)-DPA [cytosol]
   Genes: SLC27A6 or FABP3 or SLC27A1 or CD36 or SLC27A3 or FABP2 or FABP1 or FABP7 or FABP5 or SLC27A4 or FABP6 or FABP4 or FABP12 or FABP9

1495. MAR00427
   (4Z,7Z,10Z,13Z,16Z)-DPA [cytosol] + ATP [cytosol] + H2O [cytosol] -> (4Z,7Z,10Z,13Z,16Z)-DPA [extracellular] + ADP [cytosol] + H+ [cytosol] + Pi [cytosol]
   Genes: ABCA1

1496. MAR00274
   (6Z,9Z)-octadecadienoic acid [extracellular] -> (6Z,9Z)-octadecadienoic acid [cytosol]
   Genes: SLC27A6 or FABP3 or SLC27A1 or CD36 or SLC27A3 or FABP2 or FABP1 or FABP7 or FABP5 or SLC27A4 or FABP6 or FABP4 or FABP12 or FABP9

1497. MAR00277
   (6Z,9Z)-octadecadienoic acid [cytosol] + ATP [cytosol] + H2O [cytosol] -> (6Z,9Z)-octadecadienoic acid [extracellular] + ADP [cytosol] + H+ [cytosol] + Pi [cytosol]
   Genes: ABCA1

1498. MAR00420
   (6Z,9Z,12Z,15Z,18Z)-TPA [extracellular] -> (6Z,9Z,12Z,15Z,18Z)-TPA [cytosol]
   Genes: SLC27A6 or FABP3 or SLC27A1 or CD36 or SLC27A3 or FABP2 or FABP1 or FABP7 or FABP5 or SLC27A4 or FABP6 or FABP4 or FABP12 or FABP9

1499. MAR00423
   (6Z,9Z,12Z,15Z,18Z)-TPA [cytosol] + ATP [cytosol] + H2O [cytosol] -> (6Z,9Z,12Z,15Z,18Z)-TPA [extracellular] + ADP [cytosol] + H+ [cytosol] + Pi [cytosol]
   Genes: ABCA1

1500. MAR00372
   (6Z,9Z,12Z,15Z,18Z,21Z)-THA [extracellular] -> (6Z,9Z,12Z,15Z,18Z,21Z)-THA [cytosol]
   Genes: SLC27A6 or FABP3 or SLC27A1 or CD36 or SLC27A3 or FABP2 or FABP1 or FABP7 or FABP5 or SLC27A4 or FABP6 or FABP4 or FABP12 or FABP9

1501. MAR00375
   (6Z,9Z,12Z,15Z,18Z,21Z)-THA [cytosol] + ATP [cytosol] + H2O [cytosol] -> (6Z,9Z,12Z,15Z,18Z,21Z)-THA [extracellular] + ADP [cytosol] + H+ [cytosol] + Pi [cytosol]
   Genes: ABCA1

1502. MAR00270
   (7Z)-octadecenoic acid [extracellular] -> (7Z)-octadecenoic acid [cytosol]
   Genes: SLC27A6 or FABP3 or SLC27A1 or CD36 or SLC27A3 or FABP2 or FABP1 or FABP7 or FABP5 or SLC27A4 or FABP6 or FABP4 or FABP12 or FABP9

1503. MAR00273
   (7Z)-octadecenoic acid [cytosol] + ATP [cytosol] + H2O [cytosol] -> (7Z)-octadecenoic acid [extracellular] + ADP [cytosol] + H+ [cytosol] + Pi [cytosol]
   Genes: ABCA1

1504. MAR00203
   (7Z)-tetradecenoic acid [extracellular] -> (7Z)-tetradecenoic acid [cytosol]
   Genes: SLC27A6 or FABP3 or SLC27A1 or CD36 or SLC27A3 or FABP2 or FABP1 or FABP7 or FABP5 or SLC27A4 or FABP6 or FABP4 or FABP12 or FABP9

1505. MAR00207
   (7Z)-tetradecenoic acid [cytosol] + ATP [cytosol] + H2O [cytosol] -> (7Z)-tetradecenoic acid [extracellular] + ADP [cytosol] + H+ [cytosol] + Pi [cytosol]
   Genes: ABCA1

1506. MAR00199
   (9E)-tetradecenoic acid [extracellular] -> (9E)-tetradecenoic acid [cytosol]
   Genes: SLC27A6 or FABP3 or SLC27A1 or CD36 or SLC27A3 or FABP2 or FABP1 or FABP7 or FABP5 or SLC27A4 or FABP6 or FABP4 or FABP12 or FABP9

1507. MAR00202
   (9E)-tetradecenoic acid [cytosol] + ATP [cytosol] + H2O [cytosol] -> (9E)-tetradecenoic acid [extracellular] + ADP [cytosol] + H+ [cytosol] + Pi [cytosol]
   Genes: ABCA1

1508. MAR00416
   (9Z,12Z,15Z,18Z)-TTA [extracellular] -> (9Z,12Z,15Z,18Z)-TTA [cytosol]
   Genes: SLC27A6 or FABP3 or SLC27A1 or CD36 or SLC27A3 or FABP2 or FABP1 or FABP7 or FABP5 or SLC27A4 or FABP6 or FABP4 or FABP12 or FABP9

1509. MAR00419
   (9Z,12Z,15Z,18Z)-TTA [cytosol] + ATP [cytosol] + H2O [cytosol] -> (9Z,12Z,15Z,18Z)-TTA [extracellular] + ADP [cytosol] + H+ [cytosol] + Pi [cytosol]
   Genes: ABCA1

1510. MAR00368
   (9Z,12Z,15Z,18Z,21Z)-TPA [extracellular] -> (9Z,12Z,15Z,18Z,21Z)-TPA [cytosol]
   Genes: SLC27A6 or FABP3 or SLC27A1 or CD36 or SLC27A3 or FABP2 or FABP1 or FABP7 or FABP5 or SLC27A4 or FABP6 or FABP4 or FABP12 or FABP9

1511. MAR00371
   (9Z,12Z,15Z,18Z,21Z)-TPA [cytosol] + ATP [cytosol] + H2O [cytosol] -> (9Z,12Z,15Z,18Z,21Z)-TPA [extracellular] + ADP [cytosol] + H+ [cytosol] + Pi [cytosol]
   Genes: ABCA1

1512. MAR00388
   10,13,16,19-docosatetraenoic acid [extracellular] -> 10,13,16,19-docosatetraenoic acid [cytosol]
   Genes: SLC27A6 or FABP3 or SLC27A1 or CD36 or SLC27A3 or FABP2 or FABP1 or FABP7 or FABP5 or SLC27A4 or FABP6 or FABP4 or FABP12 or FABP9

1513. MAR00391
   10,13,16,19-docosatetraenoic acid [cytosol] + ATP [cytosol] + H2O [cytosol] -> 10,13,16,19-docosatetraenoic acid [extracellular] + ADP [cytosol] + H+ [cytosol] + Pi [cytosol]
   Genes: ABCA1

1514. MAR00436
   10,13,16-docosatriynoic acid [extracellular] -> 10,13,16-docosatriynoic acid [cytosol]
   Genes: SLC27A6 or FABP3 or SLC27A1 or CD36 or SLC27A3 or FABP2 or FABP1 or FABP7 or FABP5 or SLC27A4 or FABP6 or FABP4 or FABP12 or FABP9

1515. MAR00439
   10,13,16-docosatriynoic acid [cytosol] + ATP [cytosol] + H2O [cytosol] -> 10,13,16-docosatriynoic acid [extracellular] + ADP [cytosol] + H+ [cytosol] + Pi [cytosol]
   Genes: ABCA1

1516. MAR00392
   12,15,18,21-tetracosatetraenoic acid [extracellular] -> 12,15,18,21-tetracosatetraenoic acid [cytosol]
   Genes: SLC27A6 or FABP3 or SLC27A1 or CD36 or SLC27A3 or FABP2 or FABP1 or FABP7 or FABP5 or SLC27A4 or FABP6 or FABP4 or FABP12 or FABP9

1517. MAR00395
   12,15,18,21-tetracosatetraenoic acid [cytosol] + ATP [cytosol] + H2O [cytosol] -> 12,15,18,21-tetracosatetraenoic acid [extracellular] + ADP [cytosol] + H+ [cytosol] + Pi [cytosol]
   Genes: ABCA1

1518. MAR00384
   13,16,19-docosatrienoic acid [extracellular] -> 13,16,19-docosatrienoic acid [cytosol]
   Genes: SLC27A6 or FABP3 or SLC27A1 or CD36 or SLC27A3 or FABP2 or FABP1 or FABP7 or FABP5 or SLC27A4 or FABP6 or FABP4 or FABP12 or FABP9

1519. MAR00387
   13,16,19-docosatrienoic acid [cytosol] + ATP [cytosol] + H2O [cytosol] -> 13,16,19-docosatrienoic acid [extracellular] + ADP [cytosol] + H+ [cytosol] + Pi [cytosol]
   Genes: ABCA1

1520. MAR00232
   7-palmitoleic acid [extracellular] -> 7-palmitoleic acid [cytosol]
   Genes: SLC27A6 or FABP3 or SLC27A1 or CD36 or SLC27A3 or FABP2 or FABP1 or FABP7 or FABP5 or SLC27A4 or FABP6 or FABP4 or FABP12 or FABP9

1521. MAR00235
   7-palmitoleic acid [cytosol] + ATP [cytosol] + H2O [cytosol] -> 7-palmitoleic acid [extracellular] + ADP [cytosol] + H+ [cytosol] + Pi [cytosol]
   Genes: ABCA1

1522. MAR00300
   8,11-eicosadienoic acid [extracellular] -> 8,11-eicosadienoic acid [cytosol]
   Genes: SLC27A6 or FABP3 or SLC27A1 or CD36 or SLC27A3 or FABP2 or FABP1 or FABP7 or FABP5 or SLC27A4 or FABP6 or FABP4 or FABP12 or FABP9

1523. MAR00303
   8,11-eicosadienoic acid [cytosol] + ATP [cytosol] + H2O [cytosol] -> 8,11-eicosadienoic acid [extracellular] + ADP [cytosol] + H+ [cytosol] + Pi [cytosol]
   Genes: ABCA1

1524. MAR00296
   9-eicosenoic acid [extracellular] -> 9-eicosenoic acid [cytosol]
   Genes: SLC27A6 or FABP3 or SLC27A1 or CD36 or SLC27A3 or FABP2 or FABP1 or FABP7 or FABP5 or SLC27A4 or FABP6 or FABP4 or FABP12 or FABP9

1525. MAR00299
   9-eicosenoic acid [cytosol] + ATP [cytosol] + H2O [cytosol] -> 9-eicosenoic acid [extracellular] + ADP [cytosol] + H+ [cytosol] + Pi [cytosol]
   Genes: ABCA1

1526. MAR00244
   9-heptadecylenic acid [extracellular] -> 9-heptadecylenic acid [cytosol]
   Genes: SLC27A6 or FABP3 or SLC27A1 or CD36 or SLC27A3 or FABP2 or FABP1 or FABP7 or FABP5 or SLC27A4 or FABP6 or FABP4 or FABP12 or FABP9

1527. MAR00247
   9-heptadecylenic acid [cytosol] + ATP [cytosol] + H2O [cytosol] -> 9-heptadecylenic acid [extracellular] + ADP [cytosol] + H+ [cytosol] + Pi [cytosol]
   Genes: ABCA1

1528. MAR00412
   adrenic acid [extracellular] -> adrenic acid [cytosol]
   Genes: SLC27A6 or FABP3 or SLC27A1 or CD36 or SLC27A3 or FABP2 or FABP1 or FABP7 or FABP5 or SLC27A4 or FABP6 or FABP4 or FABP12 or FABP9

1529. MAR00415
   adrenic acid [cytosol] + ATP [cytosol] + H2O [cytosol] -> ADP [cytosol] + adrenic acid [extracellular] + H+ [cytosol] + Pi [cytosol]
   Genes: ABCA1

1530. MAR08944, EC 6.2.1.-
   adrenic acid [extracellular] + Na+ [extracellular] -> adrenic acid [cytosol] + Na+ [cytosol]
   Genes: SLC27A6 or SLC27A1 or SLC27A3 or SLC27A4
   MetaNetX MNXR99457 Closed in the default model.

1531. MAR00312
   behenic acid [extracellular] -> behenic acid [cytosol]
   Genes: SLC27A6 or FABP3 or SLC27A1 or CD36 or SLC27A3 or FABP2 or FABP1 or FABP7 or FABP5 or SLC27A4 or FABP6 or FABP4 or FABP12 or FABP9

1532. MAR00317
   ATP [cytosol] + behenic acid [cytosol] + H2O [cytosol] -> ADP [cytosol] + behenic acid [extracellular] + H+ [cytosol] + Pi [cytosol]
   Genes: ABCA1

1533. MAR00340
   cerotic acid [extracellular] -> cerotic acid [cytosol]
   Genes: SLC27A6 or FABP3 or SLC27A1 or CD36 or SLC27A3 or FABP2 or FABP1 or FABP7 or FABP5 or SLC27A4 or FABP6 or FABP4 or FABP12 or FABP9

1534. MAR00343
   ATP [cytosol] + cerotic acid [cytosol] + H2O [cytosol] -> ADP [cytosol] + cerotic acid [extracellular] + H+ [cytosol] + Pi [cytosol]
   Genes: ABCA1

1535. MAR00322
   cis-cetoleic acid [extracellular] -> cis-cetoleic acid [cytosol]
   Genes: SLC27A6 or FABP3 or SLC27A1 or CD36 or SLC27A3 or FABP2 or FABP1 or FABP7 or FABP5 or SLC27A4 or FABP6 or FABP4 or FABP12 or FABP9

1536. MAR00325
   ATP [cytosol] + cis-cetoleic acid [cytosol] + H2O [cytosol] -> ADP [cytosol] + cis-cetoleic acid [extracellular] + H+ [cytosol] + Pi [cytosol]
   Genes: ABCA1

1537. MAR00318
   cis-erucic acid [extracellular] -> cis-erucic acid [cytosol]
   Genes: SLC27A6 or FABP3 or SLC27A1 or CD36 or SLC27A3 or FABP2 or FABP1 or FABP7 or FABP5 or SLC27A4 or FABP6 or FABP4 or FABP12 or FABP9

1538. MAR00321
   ATP [cytosol] + cis-erucic acid [cytosol] + H2O [cytosol] -> ADP [cytosol] + cis-erucic acid [extracellular] + H+ [cytosol] + Pi [cytosol]
   Genes: ABCA1

1539. MAR00292
   cis-gondoic acid [extracellular] -> cis-gondoic acid [cytosol]
   Genes: SLC27A6 or FABP3 or SLC27A1 or CD36 or SLC27A3 or FABP2 or FABP1 or FABP7 or FABP5 or SLC27A4 or FABP6 or FABP4 or FABP12 or FABP9

1540. MAR00295
   ATP [cytosol] + cis-gondoic acid [cytosol] + H2O [cytosol] -> ADP [cytosol] + cis-gondoic acid [extracellular] + H+ [cytosol] + Pi [cytosol]
   Genes: ABCA1

1541. Transport of 11-Cis-Eicosenoate, Active
   ATP [cytosol] + cis-gondoic acid [extracellular] + H2O [cytosol] -> ADP [cytosol] + cis-gondoic acid [cytosol] + H+ [cytosol] + Pi [cytosol]
   Genes: SLC27A5 or SLC27A6 or SLC27A1 or SLC27A2 or SLC27A3 or SLC27A4
   Evidence: PMID 16868315, 17901542, 16357361, 17495600 Closed in the default model.

1542. MAR00258
   cis-vaccenic acid [extracellular] -> cis-vaccenic acid [cytosol]
   Genes: SLC27A6 or FABP3 or SLC27A1 or CD36 or SLC27A3 or FABP2 or FABP1 or FABP7 or FABP5 or SLC27A4 or FABP6 or FABP4 or FABP12 or FABP9

1543. MAR00261
   ATP [cytosol] + cis-vaccenic acid [cytosol] + H2O [cytosol] -> ADP [cytosol] + cis-vaccenic acid [extracellular] + H+ [cytosol] + Pi [cytosol]
   Genes: ABCA1

1544. MAR00376
   DHA [extracellular] -> DHA [cytosol]
   Genes: SLC27A6 or FABP3 or SLC27A1 or CD36 or SLC27A3 or FABP2 or FABP1 or FABP7 or FABP5 or SLC27A4 or FABP6 or FABP4 or FABP12 or FABP9 Closed in the default model.

1545. MAR00379
   ATP [cytosol] + DHA [cytosol] + H2O [cytosol] -> ADP [cytosol] + DHA [extracellular] + H+ [cytosol] + Pi [cytosol]
   Genes: ABCA1

1546. MAR08945, EC 6.2.1.-
   DHA [extracellular] + Na+ [extracellular] -> DHA [cytosol] + Na+ [cytosol]
   Genes: SLC27A6 or SLC27A1 or SLC27A3 or SLC27A4
   MetaNetX MNXR99458 Closed in the default model.

1547. MAR00364
   DPA [extracellular] -> DPA [cytosol]
   Genes: SLC27A6 or FABP3 or SLC27A1 or CD36 or SLC27A3 or FABP2 or FABP1 or FABP7 or FABP5 or SLC27A4 or FABP6 or FABP4 or FABP12 or FABP9

1548. MAR00367
   ATP [cytosol] + DPA [cytosol] + H2O [cytosol] -> ADP [cytosol] + DPA [extracellular] + H+ [cytosol] + Pi [cytosol]
   Genes: ABCA1

1549. MAR00282
   eicosanoate [extracellular] -> eicosanoate [cytosol]
   Genes: SLC27A6 or FABP3 or SLC27A1 or CD36 or SLC27A3 or FABP2 or FABP1 or FABP7 or FABP5 or SLC27A4 or FABP6 or FABP4 or FABP12 or FABP9

1550. MAR00287
   ATP [cytosol] + eicosanoate [cytosol] + H2O [cytosol] -> ADP [cytosol] + eicosanoate [extracellular] + H+ [cytosol] + Pi [cytosol]
   Genes: ABCA1

1551. MAR08942, EC 6.2.1.-
   eicosanoate [extracellular] + Na+ [extracellular] -> eicosanoate [cytosol] + Na+ [cytosol]
   Genes: SLC27A6 or SLC27A1 or SLC27A3 or SLC27A4
   MetaNetX MNXR99455 Closed in the default model.

1552. Uptake of Arachidate
   ATP [cytosol] + CoA [cytosol] + eicosanoate [extracellular] -> AMP [cytosol] + eicosanoyl-CoA [cytosol] + PPi [cytosol]
   Evidence: PMID 10518211, 20086080, 12856180, 26635907
   Rhea 46209, 46208; MetaNetX MNXR95919

1553. Fatty Acid Intracellular Transport
   eicosanoyl-CoA [cytosol] <-> eicosanoyl-CoA [peroxisome]
   MetaNetX MNXR95914

1554. MAR00266
   elaidate [extracellular] -> elaidate [cytosol]
   Genes: SLC27A6 or FABP3 or SLC27A1 or CD36 or SLC27A3 or FABP2 or FABP1 or FABP7 or FABP5 or SLC27A4 or FABP6 or FABP4 or FABP12 or FABP9
   Evidence: PMID 12856180, 12883891, 11023036, 1554704, 18021224, 4553030, 793184, 8725559, 8781017, 12739169
   MetaNetX MNXR97915 Closed in the default model.

1555. MAR00269
   ATP [cytosol] + elaidate [cytosol] + H2O [cytosol] -> ADP [cytosol] + elaidate [extracellular] + H+ [cytosol] + Pi [cytosol]
   Genes: ABCA1
   Evidence: PMID 16858612
   MetaNetX MNXR105491

1556. MAR00360
   EPA [extracellular] -> EPA [cytosol]
   Genes: SLC27A6 or FABP3 or SLC27A1 or CD36 or SLC27A3 or FABP2 or FABP1 or FABP7 or FABP5 or SLC27A4 or FABP6 or FABP4 or FABP12 or FABP9

1557. MAR00363
   ATP [cytosol] + EPA [cytosol] + H2O [cytosol] -> ADP [cytosol] + EPA [extracellular] + H+ [cytosol] + Pi [cytosol]
   Genes: ABCA1

1558. MAR02575
   EPA [cytosol] <-> EPA [peroxisome]

1559. MAR02564
   EPA [cytosol] <-> EPA [nucleus]

1560. MAR02585, EC 1.14.99.1
   EPA + H+ + NADPH + O2 -> (18R)-HEPE + H2O + NADP+  (cytosol)
   Genes: PTGS2 or PTGS1

1561. Transport (ATP-Dependent) into Extracellular Space, EC 3.6.3.44
   (18R)-HEPE [cytosol] + ATP [cytosol] + H2O [cytosol] -> ADP [cytosol] + H+ [cytosol] + Pi [cytosol] + (18R)-HEPE [extracellular]
   Genes: ABCC1 or ABCC4
   Evidence: PMID 18353444, 23945567

1562. MAR02569
   EPA [cytosol] <-> EPA [endoplasmic reticulum]

1563. MAR00308
   henicosanoic acid [extracellular] -> henicosanoic acid [cytosol]
   Genes: SLC27A6 or FABP3 or SLC27A1 or CD36 or SLC27A3 or FABP2 or FABP1 or FABP7 or FABP5 or SLC27A4 or FABP6 or FABP4 or FABP12 or FABP9

1564. MAR00311
   ATP [cytosol] + H2O [cytosol] + henicosanoic acid [cytosol] -> ADP [cytosol] + H+ [cytosol] + henicosanoic acid [extracellular] + Pi [cytosol]
   Genes: ABCA1

1565. MAR00187
   lauric acid [extracellular] -> lauric acid [cytosol]
   Genes: SLC27A6 or FABP3 or SLC27A1 or CD36 or SLC27A3 or FABP2 or FABP1 or FABP7 or FABP5 or SLC27A4 or FABP6 or FABP4 or FABP12 or FABP9
   Evidence: PMID 12856180, 12883891, 11023036, 1554704, 18021224, 4553030, 793184, 8725559, 8781017, 12739169
   MetaNetX MNXR97211 Closed in the default model.

1566. MAR00190
   ATP [cytosol] + H2O [cytosol] + lauric acid [cytosol] -> ADP [cytosol] + H+ [cytosol] + lauric acid [extracellular] + Pi [cytosol]
   Genes: CA12 or CA2 or CA9 or CA14 or CA6 or CA1 or NAE1 or CA3 or ABCA1 or AP1G1 or CA4 or CA7 or CA5B or CA5A or CA8 or CA13
   Evidence: PMID 16858612
   MetaNetX MNXR105499

1567. MAR00330
   lignocerate [extracellular] -> lignocerate [cytosol]
   Genes: SLC27A6 or FABP3 or SLC27A1 or CD36 or SLC27A3 or FABP2 or FABP1 or FABP7 or FABP5 or SLC27A4 or FABP6 or FABP4 or FABP12 or FABP9
   Evidence: PMID 12856180, 12883891, 11023036, 1554704, 18021224, 4553030, 793184, 8725559, 8781017, 12739169
   MetaNetX MNXR101065

1568. MAR00335
   ATP [cytosol] + H2O [cytosol] + lignocerate [cytosol] -> ADP [cytosol] + H+ [cytosol] + lignocerate [extracellular] + Pi [cytosol]
   Genes: ABCA1
   Evidence: PMID 16858612
   MetaNetX MNXR105494

1569. MAR08946, EC 6.2.1.-
   lignocerate [extracellular] + Na+ [extracellular] -> lignocerate [cytosol] + Na+ [cytosol]
   Genes: SLC27A6 or SLC27A1 or SLC27A3 or SLC27A4
   MetaNetX MNXR99459 Closed in the default model.

1570. Lignocerate Transport by FATP
   ATP [cytosol] + CoA [cytosol] + lignocerate [extracellular] -> AMP [cytosol] + PPi [cytosol] + tetracosanoyl-CoA [cytosol]
   Genes: SLC27A1 or SLC27A2

1571. MAR03019
   tetracosanoyl-CoA [cytosol] <-> tetracosanoyl-CoA [peroxisome]
   Genes: ABCD1

1572. Transport of Lignocericyl Coenzyme A from Cytosol to Peroxisome.
   ATP [cytosol] + H2O [cytosol] + tetracosanoyl-CoA [cytosol] -> ADP [cytosol] + H+ [cytosol] + Pi [cytosol] + tetracosanoyl-CoA [peroxisome]
   Genes: ABCD1 and ABCD2
   Evidence: PMID 17039367, 11248239, 18854420
   MetaNetX MNXR101061

1573. MAR00396
   linoleate [extracellular] -> linoleate [cytosol]
   Genes: SLC27A6 or FABP3 or SLC27A1 or CD36 or SLC27A3 or FABP2 or FABP1 or FABP7 or FABP5 or SLC27A4 or FABP6 or FABP4 or FABP12 or FABP9
   Evidence: PMID 12883891, 12856180, 11023036, 1554704, 18021224, 4553030, 793184, 8725559, 8781017, 12739169
   MetaNetX MNXR101107 Closed in the default model.

1574. MAR00399
   ATP [cytosol] + H2O [cytosol] + linoleate [cytosol] -> ADP [cytosol] + H+ [cytosol] + linoleate [extracellular] + Pi [cytosol]
   Genes: ABCA1
   Evidence: PMID 16858612
   MetaNetX MNXR105490

1575. Uptake of Linoleic Acid
   ATP [cytosol] + CoA [cytosol] + linoleate [extracellular] -> AMP [cytosol] + linoleoyl-CoA [cytosol] + PPi [cytosol]
   Genes: SLC27A4
   Evidence: PMID 10518211, 20086080, 12856180, 26635907
   MetaNetX MNXR101075

1576. MAR03013
   ATP [cytosol] + H2O [cytosol] + linoleoyl-CoA [cytosol] -> ADP [cytosol] + H+ [cytosol] + linoleoyl-CoA [peroxisome] + Pi [cytosol]
   Genes: IDH3G or PDZD4 or ABCD1 or SLC6A8 or PNCK or DUSP9 or SSR4 or SRPK3 or BCAP31 or PLXNB3 or L1CAM
   Evidence: PMID 18619829
   MetaNetX MNXR106314

1577. Transport Reaction, EC 2.3.1.15
   linoleoyl-CoA [cytosol] <-> linoleoyl-CoA [endoplasmic reticulum]
   Evidence: PMID 17466261
   MetaNetX MNXR105455

1578. MAR00236
   margaric acid [extracellular] -> margaric acid [cytosol]
   Genes: SLC27A6 or FABP3 or SLC27A1 or CD36 or SLC27A3 or FABP2 or FABP1 or FABP7 or FABP5 or SLC27A4 or FABP6 or FABP4 or FABP12 or FABP9

1579. MAR00239
   ATP [cytosol] + H2O [cytosol] + margaric acid [cytosol] -> ADP [cytosol] + H+ [cytosol] + margaric acid [extracellular] + Pi [cytosol]
   Genes: ABCA1

1580. MAR00304
   mead acid [extracellular] -> mead acid [cytosol]
   Genes: SLC27A6 or FABP3 or SLC27A1 or CD36 or SLC27A3 or FABP2 or FABP1 or FABP7 or FABP5 or SLC27A4 or FABP6 or FABP4 or FABP12 or FABP9

1581. MAR00307
   ATP [cytosol] + H2O [cytosol] + mead acid [cytosol] -> ADP [cytosol] + H+ [cytosol] + mead acid [extracellular] + Pi [cytosol]
   Genes: ABCA1

1582. MAR00195
   myristic acid [extracellular] -> myristic acid [cytosol]
   Genes: SLC27A6 or FABP3 or SLC27A1 or CD36 or SLC27A3 or FABP2 or FABP1 or FABP7 or FABP5 or SLC27A4 or FABP6 or FABP4 or FABP12 or FABP9
   Evidence: PMID 12856180, 12883891, 11023036, 1554704, 18021224, 4553030, 793184, 8725559, 8781017, 12739169 Closed in the default model.

1583. MAR00198
   ATP [cytosol] + H2O [cytosol] + myristic acid [cytosol] -> ADP [cytosol] + H+ [cytosol] + myristic acid [extracellular] + Pi [cytosol]
   Genes: ABCA1
   Evidence: PMID 16858612
   MetaNetX MNXR105500

1584. Uptake of Hexadecanoate
   ATP [cytosol] + CoA [cytosol] + myristic acid [extracellular] -> AMP [cytosol] + myristoyl-CoA [cytosol] + PPi [cytosol]
   Evidence: PMID 10518211, 20086080, 12856180, 26635907
   MetaNetX MNXR104970 Closed in the default model.

1585. MAR00017
   SMCFA-blood-pool -> 0.125 butyrate + 0.125 decanoic acid + 0.125 heptylic acid + 0.125 hexanoic acid + 0.125 nonanoic acid + 0.125 octanoic acid + 0.125 undecylic acid + 0.125 valeric acid  (extracellular) Closed in the default model.

Subsystem: Transport reactions